Penicillin and cephalosporin biosynthesis in Escherichia coli str. K-12 substr. MG1655
Subsystem of Path2Models BMID000000140222, a genome-scale metabolic model of Escherichia coli str. K-12 substr. MG1655. It holds 1 reaction and 1 gene.
The model assigns no subsystems; reactions are grouped by the KEGG pathway of their KEGG reaction, so a group may be only a fragment of its pathway. Arrows are two-way because the pipeline did not curate directions.

1. Penicillin hydrolase, EC 3.5.2.6
   H2O + penicillin <-> penicilloic acid  (intracellular)
   Genes: ampC